filtered-Reactions.tbl (DriesClose/Validation-PaRMMoSaHN): reductive glycine pathway of autotrophic CO2 fixation
Organism: an organism or community that the file does not name
4 reactions and 4 genes.

1. ATP:acetate phosphotransferase (rxn00225_c0), EC 2.7.2.1
   ATP + Acetate <-> ADP + Acetylphosphate  (cytosol)
   Genes: KDHFCO_11885 or KDHFCO_11890
   KEGG R00315; MetaNetX MNXR95269

2. Formate:tetrahydrofolate ligase (ADP-forming) (rxn00690_c0), EC 6.3.4.3
   ATP + Formate + Tetrahydrofolate -> Phosphate + ADP + 10-Formyltetrahydrofolate  (cytosol)
   Genes: KDHFCO_08270
   KEGG R00943; MetaNetX MNXR99672

3. 5,10-Methenyltetrahydrofolate 5-hydrolase(decyclizing) (rxn01211_c0), EC 3.5.4.9
   H2O + 5-10-Methenyltetrahydrofolate <-> H+ + 10-Formyltetrahydrofolate  (cytosol)
   Genes: KDHFCO_08795
   KEGG R01655; MetaNetX MNXR101748

4. 5,10-methylenetetrahydrofolate:NADP+ oxidoreductase (rxn00907_c0), EC 1.5.1.5
   NADP + 5-10-Methylenetetrahydrofolate <-> NADPH + 5-10-Methenyltetrahydrofolate  (cytosol)
   Genes: KDHFCO_08795
   KEGG R01220; MetaNetX MNXR101749